Cell wall biosynthesis in Shigella flexneri 2850 71
Subsystem of AGORA2 Shigella flexneri 2850 71, a genome-scale metabolic model of Shigella flexneri 2850 71, version 2.01. It holds 35 reactions and 23 genes.

1. Ethanolamine ammonia-lyase, EC 4.3.1.7
   Ethanolamine -> Acetaldehyde + Ammonium  (cytosol)
   Genes: BE84_RS14560 or BE84_RS14555

2. glucosamine-1-phosphate N-acetyltransferase, EC 2.3.1.157
   Acetyl-CoA + D-Glucosamine 1-phosphate -> N-Acetyl-D-glucosamine 1-phosphate + Coenzyme A + proton  (cytosol)
   Genes: 766158.3.4270_5_4.peg

3. glutamine synthetase (uaaAgld), EC 6.3.1.2
   ATP + Ammonium + Undecaprenyl-diphospho-N-acetylmuramoyl-(N-acetylglucosamine)-L-alanyl-D-glutamyl-L-lysyl-D-alanyl-D-alanine -> ADP + proton + hydrogenphosphate + Undecaprenyl-diphospho-N-acetylmuramoyl-(N-acetylglucosamine)-L-alanyl-D-glutaminyl-L-lysyl-D-alanyl-D-alanine  (cytosol)
   Genes: BE84_RS21035

4. Hexadecanoyl(palmitoyl)-glycerol-3-phosphate O-acyltransferase
   Glycerol 3-phosphate + fa6coa,Iso-C16:0 CoA Isohexadecanoyl-CoA <-> 1-hexadecanoyl-sn-glycerol 3-phosphate + Coenzyme A  (cytosol)
   Genes: BE84_RS19515 or (BE84_RS18005 and BE84_RS06420)

5. phosphoglucosamine mutase, EC 5.4.2.10
   D-Glucosamine 1-phosphate <-> D-Glucosamine 6-phosphate  (cytosol)
   Genes: 766158.3.3690_3.peg

6. Stearoyl-glycerol-3-phosphate O-acyltransferase
   Glycerol 3-phosphate + Stearoyl-CoA (n-C18:0CoA) -> 1-octadecanoyl-sn-glycerol 3-phosphate + Coenzyme A  (cytosol)
   Genes: BE84_RS19515 or (BE84_RS18005 and BE84_RS06420)

7. Tetradecanoyl-CoA(myristoyl)-glycerol-3-phosphate O-acyltransferase
   Glycerol 3-phosphate + Tetradecanoyl-CoA (n-C14:0CoA) <-> 1-tetradecanoyl-sn-glycerol 3-phosphate + Coenzyme A  (cytosol)
   Genes: BE84_RS19515 or (BE84_RS06420 and BE84_RS18005)

8. dTDP-4-amino-4,6-dideoxy-D-glucose transaminase, EC 2.6.1.59
   dTDP-4-dehydro-6-deoxy-alpha-D-glucose(2-) + L-glutamate -> 2-Oxoglutarate + dTDP-4-amino-4,6-dideoxy-D-galactose  (cytosol)
   Genes: BE84_RS21490

9. dTDP-4-amino-4,6-dideoxy-D-glucose acetyltransferase, EC 2.3.1.210
   Acetyl-CoA + dTDP-4-amino-4,6-dideoxy-D-galactose -> Coenzyme A + dTDP-4-acetamido-4,6-dideoxy-D-galactose + proton  (cytosol)
   Genes: BE84_RS21495

10. DTDP-4-Dehydrorhamnose 3, 5-Epimerase, EC 5.1.3.13
   dTDP-4-dehydro-6-deoxy-alpha-D-glucose(2-) -> dTDP-4-dehydro-6-deoxy-L-mannose(2-)  (cytosol)
   Genes: BE84_RS12350

11. myristoyl-lipoteichoic acid synthesis (n=24), linked, N-acetylglucosamine substituted, EC 2.7.8.-
   Myristoyllipoteichoic acid (n=24), linked, unsubstituted + 24 UDP-N-acetyl-alpha-D-glucosamine(2-) <-> 24 proton + Myristoyllipoteichoic acid (n=24), linked, N-acetyl-D-glucosamine + 24 UDP  (cytosol)
   Genes: BE84_RS21525

12. palmitoyl-lipoteichoic acid synthesis (n=24), linked, N-acetylglucosamine substituted, EC 2.7.8.-
   Palmitoyllipoteichoic acid (n=24), linked, unsubstituted + 24 UDP-N-acetyl-alpha-D-glucosamine(2-) <-> 24 proton + Palmitoyllipoteichoic acid (n=24), linked, N-acetyl-D-glucosamine + 24 UDP  (cytosol)
   Genes: BE84_RS21525

13. stearoyl-lipoteichoic acid synthesis (n=24), linked, N-acetylglucosamine substituted, EC 2.7.8.-
   Stearoyllipoteichoic acid (n=24), linked, unsubstituted + 24 UDP-N-acetyl-alpha-D-glucosamine(2-) <-> 24 proton + Stearoyllipoteichoic acid (n=24), linked, N-acetyl-D-glucosamine + 24 UDP  (cytosol)
   Genes: BE84_RS21525

14. anteisopentadecanoyl-lipoteichoic acid synthesis (n=24), linked, N-acetylglucosamine substituted, EC 2.7.8.-
   Anteisopentadecanoyllipoteichoic acid (n=24), linked, unsubstituted + 24 UDP-N-acetyl-alpha-D-glucosamine(2-) <-> Anteisopentadecanoyllipoteichoic acid (n=24), linked, N-acetyl-D-glucosamine + 24 proton + 24 UDP  (cytosol)
   Genes: BE84_RS21525

15. anteisoheptadecanoyl-lipoteichoic acid synthesis (n=24), linked, N-acetylglucosamine substituted, EC 2.7.8.-
   Anteisoheptadecanoyllipoteichoic acid (n=24), linked, unsubstituted + 24 UDP-N-acetyl-alpha-D-glucosamine(2-) <-> Anteisoheptadecanoyllipoteichoic acid (n=24), linked, N-acetyl-D-glucosamine + 24 proton + 24 UDP  (cytosol)
   Genes: BE84_RS21525

16. isotetradecanoyl-lipoteichoic acid synthesis (n=24), linked, N-acetylglucosamine substituted, EC 2.7.8.-
   Isotetradecanoyllipoteichoic acid (n=24), linked, unsubstituted + 24 UDP-N-acetyl-alpha-D-glucosamine(2-) <-> 24 proton + Isotetradecanoyllipoteichoic acid (n=24), linked, N-acetyl-D-glucosamine + 24 UDP  (cytosol)
   Genes: BE84_RS21525

17. isopentadecanoyl-lipoteichoic acid synthesis (n=24), linked, N-acetylglucosamine substituted, EC 2.7.8.-
   Isopentadecanoyllipoteichoic acid (n=24), linked, unsubstituted + 24 UDP-N-acetyl-alpha-D-glucosamine(2-) <-> 24 proton + Isopentadecanoyllipoteichoic acid (n=24), linked, N-acetyl-D-glucosamine + 24 UDP  (cytosol)
   Genes: BE84_RS21525

18. isohexadecanoyl-lipoteichoic acid synthesis (n=24), linked, N-acetylglucosamine substituted, EC 2.7.8.-
   Isohexadecanoyllipoteichoic acid (n=24), linked, unsubstituted + 24 UDP-N-acetyl-alpha-D-glucosamine(2-) <-> 24 proton + Isohexadecanoyllipoteichoic acid (n=24), linked, N-acetyl-D-glucosamine + 24 UDP  (cytosol)
   Genes: BE84_RS21525

19. isoheptadecanoyl-lipoteichoic acid synthesis (n=24), linked, N-acetylglucosamine substituted, EC 2.7.8.-
   Isoheptadecanoyllipoteichoic acid (n=24), linked, unsubstituted + 24 UDP-N-acetyl-alpha-D-glucosamine(2-) <-> 24 proton + Isoheptadecanoyllipoteichoic acid (n=24), linked, N-acetyl-D-glucosamine + 24 UDP  (cytosol)
   Genes: BE84_RS21525

20. UDP-N-acetylenolpyruvoylglucosamine reductase, EC 1.1.1.158
   proton + Nicotinamide adenine dinucleotide phosphate - reduced + UDP-N-acetyl-3-O-(1-carboxyvinyl)-D-glucosamine -> Nicotinamide adenine dinucleotide phosphate + UDP-N-acetylmuramate  (cytosol)
   Genes: BE84_RS20435

21. UDP-N-acetylmuramoyl-L-alanine synthetase, EC 6.3.2.8
   L-alanine + ATP + UDP-N-acetylmuramate -> ADP + proton + hydrogenphosphate + UDP-N-acetylmuramoyl-L-alanine  (cytosol)
   Genes: BE84_RS00860

22. UDP-N-acetylmuramoyl-L-alanyl-D-glutamate synthetase, EC 6.3.2.9
   ATP + D-Glutamate + UDP-N-acetylmuramoyl-L-alanine -> ADP + proton + hydrogenphosphate + UDP-N-acetylmuramoyl-L-alanyl-D-glutamate  (cytosol)
   Genes: BE84_RS00845

23. UDP-N-acetylmuramoyl-L-alanyl-D-glutamyl-meso-2,6-diaminopimelate synthetase, EC 6.3.2.13
   meso-2,6-Diaminoheptanedioate + ATP + UDP-N-acetylmuramoyl-L-alanyl-D-glutamate -> ADP + proton + hydrogenphosphate + UDP-N-acetylmuramoyl-L-alanyl-D-gamma-glutamyl-meso-2,6-diaminopimelate  (cytosol)
   Genes: BE84_RS00830

24. UDP-N-acetylmuramoyl-L-alanyl-D-glutamyl-meso-2,6-diaminopimeloyl-D-alanyl-D-alanine synthetase, EC 6.3.2.15
   D-Alanyl-D-alanine + ATP + UDP-N-acetylmuramoyl-L-alanyl-D-gamma-glutamyl-meso-2,6-diaminopimelate -> ADP + proton + hydrogenphosphate + UDP-N-acetylmuramoyl-L-alanyl-D-glutamyl-meso-2,6-diaminopimeloyl-D-alanyl-D-alanine  (cytosol)

25. phospho-N-acetylmuramoyl-pentapeptide-transferase (meso-2,6-diaminopimelate), EC 2.7.8.13
   Undecaprenyl phosphate + UDP-N-acetylmuramoyl-L-alanyl-D-glutamyl-meso-2,6-diaminopimeloyl-D-alanyl-D-alanine -> Undecaprenyl-diphospho-N-acetylmuramoyl-L-alanyl-D-glutamyl-meso-2,6-diaminopimeloyl-D-alanyl-D-alanine + UMP  (cytosol)
   Genes: BE84_RS00840

26. UDP-N-acetylglucosamine-N-acetylmuramyl-(pentapeptide)pyrophosphoryl-undecaprenol N-acetylglucosamine transferase, EC 2.4.1.227
   UDP-N-acetyl-alpha-D-glucosamine(2-) + Undecaprenyl-diphospho-N-acetylmuramoyl-L-alanyl-D-glutamyl-meso-2,6-diaminopimeloyl-D-alanyl-D-alanine -> proton + Undecaprenyl-diphospho-N-acetylmuramoyl-(N-acetylglucosamine)-L-ala-D-glu-meso-2,6-diaminopimeloyl-D-ala-D-ala + UDP  (cytosol)
   Genes: BE84_RS00855

27. glutamine synthetase (uaagmda), EC 6.3.1.2
   ATP + Ammonium + Undecaprenyl-diphospho-N-acetylmuramoyl-(N-acetylglucosamine)-L-ala-D-glu-meso-2,6-diaminopimeloyl-D-ala-D-ala -> ADP + proton + hydrogenphosphate + Undecaprenyl-diphospho-N-acetylmuramoyl-(N-acetylglucosamine)-L-alanyl-D-glutaminyl-meso-2,6-diaminopimeloyl-D-alanyl-D-alanine  (cytosol)
   Genes: BE84_RS21035

28. Peptidoglycan subunit synthesis
   Peptidoglycan polymer (n-1 subunits) + proton + Undecaprenyl-diphospho-N-acetylmuramoyl-(N-acetylglucosamine)-L-ala-D-glu-meso-2,6-diaminopimeloyl-D-ala-D-ala -> Peptidoglycan polymer (n subunits) + Carbon dioxide + Undecaprenyl diphosphate  (cytosol)
   Genes: BE84_RS23955 or BE84_RS01145

29. undecaprenyl-diphosphatase, EC 3.6.1.27
   Water + Undecaprenyl diphosphate -> proton + hydrogenphosphate + Undecaprenyl phosphate  (cytosol)
   Genes: BE84_RS17995

30. UDP-N-acetylglucosamine:undecaprenylphosphate N-acetylglucosamine -1-phosphate transferase, EC 2.7.8.33
   UDP-N-acetyl-alpha-D-glucosamine(2-) + Undecaprenyl phosphate -> UMP + Undecaprenyl diphospho N-acetyl-glucosamine  (cytosol)
   Genes: BE84_RS21525

31. phospho-N-acetylmuramoyl-pentapeptide-transferase (gamma-glutamate), EC 2.7.8.13
   UDP-N-acetylmuramoyl-L-alanyl-gamma-D-glutamyl-L-lysyl-D-alanyl-D-alanine + Undecaprenyl phosphate -> Undecaprenyl-diphospho-N-acetylmuramoyl-L-alanyl-gamma-D-glutamyl-L-lysyl-D-alanyl-D-alanine + UMP  (cytosol)
   Genes: BE84_RS00840

32. UDP-N-acetylglucosamine-N-acetylmuramyl-(pentapeptide)pyrophosphoryl-undecaprenol N-acetylglucosamine transferase, EC 2.4.1.227
   Undecaprenyl-diphospho-N-acetylmuramoyl-L-alanyl-gamma-D-glutamyl-L-lysyl-D-alanyl-D-alanine + UDP-N-acetyl-alpha-D-glucosamine(2-) -> proton + Undecaprenyl-diphospho-N-acetylmuramoyl-(N-acetylglucosamine)-L-alanyl-gamma-D-glutamyl-L-lysyl-D-alanyl-D-alanine + UDP  (cytosol)
   Genes: BE84_RS00855

33. glutamine synthetase (uaaGgla), EC 6.3.1.2
   ATP + Ammonium + Undecaprenyl-diphospho-N-acetylmuramoyl-(N-acetylglucosamine)-L-alanyl-gamma-D-glutamyl-L-lysyl-D-alanyl-D-alanine -> ADP + proton + hydrogenphosphate + Undecaprenyl-diphospho-N-acetylmuramoyl-(N-acetylglucosamine)-L-alanyl-D-isoglutaminyl-L-lysyl-D-alanyl-D-alanine  (cytosol)
   Genes: BE84_RS21035

34. Undecaprenyl diphosphate synthase, EC 2.5.1.31
   Farnesyl diphosphate + 8 Isopentenyl diphosphate -> 8 Diphosphate + Undecaprenyl diphosphate  (cytosol)
   Genes: BE84_RS01260

35. URFGTT, EC 2.1.1.-
   2-Octaprenyl-6-methoxy-1,4-benzoquinone + S-Adenosyl-L-methionine -> 2-Octaprenyl-3-methyl-6-methoxy-1,4-benzoquinone + S-Adenosyl-L-homocysteine + proton  (cytosol)
   Genes: 766158.3.4173_13.peg